A KEGG organism pathway
Organism: Zymomonas mobilis subsp. pomaceae ATCC 29192 (Prokaryotes > Bacteria > Alphaproteobacteria > Zymomonas)
Genes are placed on KEGG's reference pathway by orthology. The organism may not use every step.

Reactions
* trans-3-Chloro-2-propene-1-ol => trans-3-Chloroallyl aldehyde. trans-3-Chloro-2-propene-1-ol + NAD+ <=> trans-3-Chloroallyl aldehyde + NADH + H+ (R05233, EC 1.1.1.1). Catalysed by S-(hydroxymethyl)glutathione dehydrogenase / alcohol dehydrogenase: Zymop_1395; alcohol dehydrogenase: Zymop_1514.
* cis-3-Chloro-2-propene-1-ol => cis-3-Chloroallyl aldehyde. cis-3-Chloro-2-propene-1-ol + NAD+ <=> cis-3-Chloroallyl aldehyde + NADH + H+ (R05234, EC 1.1.1.1). Catalysed by S-(hydroxymethyl)glutathione dehydrogenase / alcohol dehydrogenase: Zymop_1395; alcohol dehydrogenase: Zymop_1514.
* Acetylene => Ethylene. Acetylene + Reduced ferredoxin + 2 H+ + ATP + H2O <=> Ethylene + Oxidized ferredoxin + ADP + Orthophosphate (R05496, EC 1.18.6.1). Catalysed by nitrogenase delta subunit: Zymop_0963; nitrogenase molybdenum-iron protein alpha chain: Zymop_0964, Zymop_1310; nitrogenase iron protein NifH: Zymop_0965, Zymop_1311; nitrogenase molybdenum-iron protein beta chain: Zymop_0962, Zymop_1309.

Name of this pathway: Chloroalkane and chloroalkene degradation - Zymomonas mobilis subsp. pomaceae ATCC 29192
KEGG pathway zmp00625
Class: Metabolism > Xenobiotics biodegradation and metabolism
